Cardiolipin Biosynthesis CL(i-12:0/13:0/i-20:0/22:0) (SMP0228281)

Organism: Homo sapiens
Category: Metabolite Pathway / Metabolic

Description
Cardiolipin (CL) is an important component of the inner mitochondrial membrane where it constitutes about 20% of the total lipid composition. It is essential for the optimal function of numerous enzymes that are involved in mitochondrial energy metabolism (Wikipedia). Cardiolipin biosynthesis occurs mainly in the mitochondria, but there also exists an alternative synthesis route for CDP-diacylglycerol that takes place in the endoplasmic reticulum. This second route may supplement this pathway. All membrane-localized enzymes are coloured dark green in the image. First, dihydroxyacetone phosphate (or glycerone phosphate) from glycolysis is used by the cytosolic enzyme glycerol-3-phosphate dehydrogenase [NAD(+)] to synthesize sn-glycerol 3-phosphate. Second, the mitochondrial outer membrane enzyme glycerol-3-phosphate acyltransferase esterifies an acyl-group to the sn-1 position of sn-glycerol 3-phosphate to form 1-acyl-sn-glycerol 3-phosphate (lysophosphatidic acid or LPA). Third, the enzyme 1-acyl-sn-glycerol-3-phosphate acyltransferase converts LPA into phosphatidic acid (PA or 1,2-diacyl-sn-glycerol 3-phosphate) by esterifying an acyl-group to the sn-2 position of the glycerol backbone. PA is then transferred to the inner mitochondrial membrane to continue cardiolipin synthesis. Fourth, magnesium-dependent phosphatidate cytidylyltransferase catalyzes the conversion of PA into CDP-diacylglycerol. Fifth, CDP-diacylglycerol--glycerol-3-phosphate 3-phosphatidyltransferase synthesizes phosphatidylglycerophosphate (PGP). Sixth, phosphatidylglycerophosphatase and protein-tyrosine phosphatase dephosphorylates PGP to form phosphatidylglycerol (PG). Last, cardiolipin synthase catalyzes the synthesis of cardiolipin by transferring a phosphatidyl group from a second CDP-diacylglycerol to PG. It requires a divalent metal cation cofactor.

Proteins
Glycerol-3-phosphate dehydrogenase [NAD(+)], cytoplasmic (GPD1, P21695); 1-Acyl-sn-glycerol-3-phosphate acyltransferase epsilon (AGPAT5, Q9NUQ2); Phosphatidate cytidylyltransferase 2 (CDS2, O95674); CDP-diacylglycerol--glycerol-3-phosphate 3-phosphatidyltransferase, mitochondrial (PGS1, Q32NB8); Phosphatidylglycerophosphatase and protein-tyrosine phosphatase 1 (PTPMT1, Q8WUK0); Cardiolipin synthase (CRLS1, Q9UJA2); Glycerol-3-phosphate acyltransferase

Genes in the diagram
GPAM

Metabolites
Coenzyme A; Cytidine monophosphate; Cytidine triphosphate; Dihydroxyacetone phosphate; Glycerol 3-phosphate; Hydrogen Ion; Isododecanoyl-CoA; LysoPA(i-12:0/0:0); NAD; NADH; PG(16:0/16:0); Phosphate; Pyrophosphate; Tridecanoyl-CoA; Water

Reactions among these elements
1. Dihydroxyacetone phosphate + NADH => Glycerol 3-phosphate + NAD; catalyst: Glycerol-3-phosphate dehydrogenase [NAD(+)], cytoplasmic (GPD1)
2. Isododecanoyl-CoA + Glycerol 3-phosphate => Coenzyme A + LysoPA(i-12:0/0:0); catalyst: Glycerol-3-phosphate acyltransferase (GPAM)

References
PMID 16678169, PMID 21173190, PMID 22409430, PMID 18238778, PMID 16460752, PMID 24549054, PMID 7772607, PMID 14702039, PMID 17974005